# Base excision repair - Bacillus thuringiensis serovar kurstaki YBT-1520
KEGG pathway bthr03410
Organism: Bacillus thuringiensis serovar kurstaki YBT-1520 (Prokaryotes > Bacteria > Bacilli > Bacillus)
Genes are placed on KEGG's reference pathway by orthology. The organism may not use every step.
Only part of this genome's gene assignments is listed here.
Class: Genetic Information Processing > Replication and repair

[Genes]
- YBT1520_22765: endonuclease IV [K01151; EC 3.1.21.2]
- YBT1520_02740: DNA-3-methyladenine glycosylase II [K01247; EC 3.2.2.21]
- YBT1520_19905: DNA-3-methyladenine glycosidase [K01247; EC 3.2.2.21]
- ligA (YBT1520_02065): NAD-dependent DNA ligase LigA [K01972; EC 6.5.1.2]
- YBT1520_24235: DNA polymerase I [K02335; EC 2.7.7.7]
- YBT1520_02910: A/G-specific adenine glycosylase [K03575; EC 3.2.2.31]
- YBT1520_28790: uracil-DNA glycosylase [K03648; EC 3.2.2.27]
- YBT1520_04955: 3-methyladenine DNA glycosylase [K03652; EC 3.2.2.21]
- YBT1520_23395: single-stranded-DNA-specific exonuclease RecJ [K07462; EC 3.1.-.-]
- YBT1520_24230: formamidopyrimidine/5-formyluracil/5-hydroxymethyluracil DNA glycosylase [K10563; EC 3.2.2.23, 4.2.99.18]
- YBT1520_08865: endonuclease III [K10773; EC 3.2.2.-, 4.2.99.18]
- YBT1520_08770: uracil-DNA glycosylase [K21929; EC 3.2.2.27]
